Glycine, serine, alanine, and threonine metabolism in Cutibacterium acnes HL087PA3
Subsystem of AGORA2 Cutibacterium acnes HL087PA3, a genome-scale metabolic model of Cutibacterium acnes HL087PA3, version 2.01. It holds 17 reactions and 25 genes.

1. aspartate kinase, irreversible (ASPKi)
   L-aspartate + ATP => 4-Phospho-L-aspartate + ADP  (cytosol)
   Genes: 765083.3.182.peg

2. aspartate-semialdehyde dehydrogenase (ASAD), EC 1.2.1.11
   L-Aspartate 4-semialdehyde + NADP+ + phosphate <=> 4-Phospho-L-aspartate + H+ + NADPH  (cytosol)
   Genes: 765083.3.714_2.peg

3. choline dehydrogenase (CHOLD), EC 1.1.1.-, 1.1.1.1
   Choline + NAD+ => betaine aldehyde + H+ + NADH  (cytosol)
   Genes: HMPREF9581_RS09380 or HMPREF9581_RS02445 or WP_002515577.1 or WP_002520084.1 or HMPREF9581_RS06940 or HMPREF9581_RS10990

4. homoserine dehydrogenase (NADH) (HSDx), EC 1.1.1.3
   L-homoserine + NAD+ <=> L-Aspartate 4-semialdehyde + H+ + NADH  (cytosol)
   Genes: 765083.3.1729.peg

5. homoserine dehydrogenase (NADPH) (HSDy), EC 1.1.1.3
   L-homoserine + NADP+ <=> L-Aspartate 4-semialdehyde + H+ + NADPH  (cytosol)
   Genes: 765083.3.1729.peg

6. homoserine kinase (HSK), EC 2.7.1.39
   ATP + L-homoserine => ADP + H+ + O-phosphonato-L-homoserine(2-)  (cytosol)
   Genes: 765083.3.1731_6.peg

7. Threonine Synthase (THRS), EC 4.2.3.1
   H2O + O-phosphonato-L-homoserine(2-) => phosphate + L-threonine  (cytosol)
   Genes: 765083.3.1730.peg

8. L-threonine dehydrogenase (THRD), EC 1.1.1.103
   NAD+ + L-threonine => L-2-amino-3-oxobutanoic acid + H+ + NADH  (cytosol)
   Genes: 765083.3.793.peg

9. glycine C-acetyltransferase (GLYAT), EC 2.3.1.29
   Acetyl-CoA + Glycine <=> L-2-amino-3-oxobutanoic acid + CoA  (cytosol)
   Genes: 765083.3.794_4.peg

10. O-carbamoyl-L-serine ammonia-lyase (decarboxylating; pyruvate-forming) (OCSERAL)
   H2O + H+ + O-Carbamoyl-L-serine <=> CO2 + 2 Ammonium + Pyruvate  (cytosol)
   Genes: WP_009640196.1

11. 3-Phospho-D-glycerateNAD+ 2-oxidoreductase (PGCDr), EC 1.1.1.95
   3-Phospho-D-glycerate + NAD+ <=> 3-phosphonatooxypyruvate(3-) + H+ + NADH  (cytosol)
   Genes: 765083.3.1714.peg

12. Phosphoserine Transaminase (PSERT), EC 2.6.1.52
   3-phosphonatooxypyruvate(3-) + L-glutamate => 2-Oxoglutarate + O-Phospho-L-serine  (cytosol)
   Genes: 765083.3.882_2.peg

13. Phosphoserine Phosphatase (L-Serine) (PSP_L), EC 3.1.3.3
   H2O + O-Phospho-L-serine => phosphate + L-serine  (cytosol)
   Genes: 765083.3.90_4.peg

14. Glycine Hydroxymethyltransferase, Reversible (GHMT2r), EC 2.1.2.1
   L-serine + 5,6,7,8-Tetrahydrofolate <=> Glycine + H2O + 5,10-Methylenetetrahydrofolate  (cytosol)
   Genes: 765083.3.764.peg

15. glycine-cleavage complex (GCCa), EC 1.4.4.2
   Glycine + H+ + Lipoylprotein => S-Aminomethyldihydrolipoylprotein + CO2  (cytosol)
   Genes: HMPREF9581_RS00905

16. glycine cleavage complex (GCCb), EC 2.1.2.10
   S-Aminomethyldihydrolipoylprotein + 5,6,7,8-Tetrahydrofolate => Dihydrolipolprotein + 5,10-Methylenetetrahydrofolate + Ammonium  (cytosol)
   Genes: ((HMPREF9581_RS02495 or HMPREF9581_RS00910) and HMPREF9581_RS00915) or (HMPREF9581_RS03885 or WP_002515979.1)

17. glycine-cleavage complex (GCCc), EC 1.8.1.4
   Dihydrolipolprotein + NAD+ => H+ + Lipoylprotein + NADH  (cytosol)
   Genes: HMPREF9581_RS03765 or ((HMPREF9581_RS00910 or HMPREF9581_RS02495) and HMPREF9581_RS00905) or ((HMPREF9581_RS02495 or HMPREF9581_RS00910) and unknown genes